C5-Branched dibasic acid metabolism in Francisella sp. (strain TX077308)
Subsystem of Path2Models BMID000000141183, a genome-scale metabolic model of Francisella sp. (strain TX077308). It holds 5 reactions and 9 genes.
The model assigns no subsystems; reactions are grouped by the KEGG pathway of their KEGG reaction, so a group may be only a fragment of its pathway. Arrows are two-way because the pipeline did not curate directions.

1. R03898, EC 4.2.1.35
   H2O + citraconate(2-) ⇌ D-erythro-3-methylmalate(2-)  (intracellular)
   Genes: F7308_0048 or F7308_0049

2. (2R,3S)-3-methylmalate:NAD+ oxidoreductase, EC 1.1.1.85, 1.1.1.n5
   NADH(2-) + CO(2) + 2-oxobutanoate ⇌ D-erythro-3-methylmalate(2-) + NAD(+)  (intracellular)
   Genes: F7308_0047

3. (R)-2-Methylmalate hydro-lyase, EC 4.2.1.35
   H2O + citraconate(2-) ⇌ D-citramalate(2-)  (intracellular)
   Genes: F7308_0048 or F7308_0049

4. pyruvate:pyruvate acetaldehydetransferase (decarboxylating), EC 2.2.1.6, 4.1.3.18
   H(+) + 2 pyruvate ⇌ CO(2) + 2-acetyllactate  (intracellular)
   Genes: F7308_1572 or F7308_1573 or MetaCyc_GHZ6_1606_MONOMER or MetaCyc_GHZ6_1607_MONOMER

5. Itaconate:CoA ligase (ADP-forming), EC 6.2.1.5
   CoA + itaconate(2-) + ATP ⇌ itaconyl-CoA(5-) + ADP + phosphate  (intracellular)
   Genes: F7308_1746 or F7308_1747